One subsystem of Opt83333_1.gapfilled (migp11/consistency-analysis), a genome-scale metabolic model of an organism or community that the file does not name: 3 reactions and 3 genes.

reaction | equation | compartment | EC | gene rule | PMID
3-Phosphoserine:2-oxoglutarate aminotransferase | phosphoserine + 2-Oxoglutarate ⇌ 3-Phosphonooxypyruvate + DL-Glutaminic acid | cytosol | 2.6.1.52 | peg.892 | -
3-Phospho-D-glycerate:NAD+ 2-oxidoreductase | NAD + DL-Glycerate 3-phosphate ⇌ NADH + 3-Phosphonooxypyruvate + H+ | cytosol | 1.1.1.95 | peg.2864 | -
L-O-Phosphoserine phosphohydrolase | H2O + phosphoserine → DL-Serine_C3H7NO3 + Phosphate + H+ | cytosol | 3.1.3.3 | peg.4296 | -

Subsystem: Serine Biosynthesis